# Base excision repair - Oceanimonas sp. AH20CE76
KEGG pathway ocj03410
Organism: Oceanimonas sp. AH20CE76 (Prokaryotes > Bacteria > other Gammaproteobacteria > Oceanimonas)
Derived from the reference map by orthology, which does not show that the pathway is active here.
Only part of this genome's gene assignments is listed here.
Class: Genetic Information Processing > Replication and repair

Genes:
  xthA (N2M06_04670): exodeoxyribonuclease III [K01142; EC 3.1.11.2]
  ligA (N2M06_04895): DNA ligase (NAD+) [K01972; EC 6.5.1.2]
  polA (N2M06_00570): DNA polymerase I [K02335; EC 2.7.7.7]
  mutY (N2M06_13810): A/G-specific adenine glycosylase [K03575; EC 3.2.2.31]
  ung (N2M06_05385): uracil-DNA glycosylase [K03648; EC 3.2.2.27]
  recJ (N2M06_03125): single-stranded-DNA-specific exonuclease [K07462; EC 3.1.-.-]
  mutM (N2M06_15050): formamidopyrimidine-DNA glycosylase [K10563; EC 3.2.2.23, 4.2.99.18]
  nth (N2M06_07410): endonuclease III [K10773; EC 3.2.2.-, 4.2.99.18]
